One subsystem of blankName (saracardoso/Metabolic_Models), a genome-scale metabolic model of Homo sapiens: 106 reactions and 109 genes.

1. MAR03940, EC 1.14.16.1
   O2 + phenylalanine + tetrahydrobiopterin -> dihydrobiopterin + H2O + tyrosine  (cytosol)
   Genes: PAH
   Evidence: PMID 3298976, 4074362
   KEGG R01795; MetaNetX MNXR102632, MNXR107174 Closed in the default model.

2. MAR06728, EC 1.14.16.2
   O2 + tetrahydrobiopterin + tyrosine -> dihydrobiopterin + H2O + L-dopa  (cytosol)
   Genes: TH
   KEGG R01815; MetaNetX MNXR107188 Closed in the default model.

3. MAR06730, EC 2.1.1.6
   L-dopa + SAM -> 3-O-methyldopa + H+ + SAH  (cytosol)
   Genes: COMT or LRRC51 or TOMT
   Evidence: PMID 12075857
   MetaNetX MNXR103612 Closed in the default model.

4. MAR06731, EC 4.1.1.28
   H+ + L-dopa -> CO2 + dopamine  (cytosol)
   Genes: DDC
   Rhea 12273, 12272; KEGG R02080; MetaNetX MNXR107302 Closed in the default model.

5. MAR06734
   H2O + salsolinol <-> acetaldehyde + dopamine  (cytosol)
   Evidence: PMID 8891913, 10556560, 8891913, 10556560, 8891913, 10556560
   MetaNetX MNXR103573

6. MAR06765
   3-methoxytyramine + acetaldehyde -> H2O + N-methylsalsolinol  (cytosol)
   Evidence: PMID 8891913, 10556560, 8891913, 8891913, 10556560, 10556560
   MetaNetX MNXR103579 Closed in the default model.

7. MAR06741, EC 1.14.17.1
   ascorbate + dopamine + O2 -> dehydroascorbic acid + H2O + noradrenaline  (cytosol)
   Genes: DBH
   KEGG R02535; MetaNetX MNXR97750 Closed in the default model.

8. MAR06742
   4,6,7-trihydroxy-1,2,3,4-tetrahydroisoquinoline + H2O <-> formaldehyde + noradrenaline  (cytosol)
   Evidence: PMID 8891913
   MetaNetX MNXR103619

9. MAR06743, EC 2.1.1.28
   noradrenaline + SAM -> adrenaline + H+ + SAH  (cytosol)
   Genes: PNMT
   KEGG R02533; MetaNetX MNXR107565

10. MAR06745, EC 1.4.3.4
   adrenaline + H2O + O2 -> 3,4-dihydroxymandelaldehyde + H2O2 + methylamine  (cytosol)
   Genes: MAOB or MAOA
   KEGG R02919; MetaNetX MNXR107825 Closed in the default model.

11. MAR06753, EC 1.2.1.5
   3,4-dihydroxymandelaldehyde + H2O + NAD+ -> 3,4-dihydroxymandelate + 2 H+ + NADH  (cytosol)
   Genes: ALDH3B1 or ALDH3A1 or ALDH3B2 or ALDH1A3
   Evidence: PMID 10424772, 11958479, 3466164
   KEGG R04882; MetaNetX MNXR109188, MNXR94840 Closed in the default model.

12. MAR06755, EC 2.1.1.6
   3,4-dihydroxymandelate + SAM -> H+ + SAH + vanillylmandelate  (cytosol)
   Genes: COMT or LRRC51 or TOMT
   KEGG R04887; MetaNetX MNXR109193 Closed in the default model.

13. MAR06754, EC 1.2.1.5
   3,4-dihydroxymandelaldehyde + H2O + NADP+ -> 3,4-dihydroxymandelate + 2 H+ + NADPH  (cytosol)
   Genes: ALDH3B1 or ALDH3A1 or ALDH3B2 or ALDH1A3
   Evidence: PMID 11790142, 12604221
   KEGG R04883; MetaNetX MNXR109189, MNXR94841

14. MAR06756, EC 1.1.1.1
   3,4-dihydroxymandelaldehyde + H+ + NADH <-> 3,4-dihydroxyphenylethyleneglycol + NAD+  (cytosol)
   Genes: ADHFE1 or ADH6 or ADH1A or ADH7 or ADH1B or ADH5 or ADH4 or ADH1C
   Rhea 31150, 31147; KEGG R04880; MetaNetX MNXR94833

15. MAR06746, EC 2.1.1.6
   adrenaline + SAM -> H+ + L-metanephrine + SAH  (cytosol)
   Genes: COMT or LRRC51 or TOMT
   KEGG R02920; MetaNetX MNXR107826

16. MAR06747, EC 1.4.3.4
   H2O + L-metanephrine + O2 -> 3-methoxy-4-hydroxyphenylglycolaldehyde + H2O2 + methylamine  (cytosol)
   Genes: MAOB or MAOA
   KEGG R04894; MetaNetX MNXR109199

17. MAR06748, EC 1.2.1.5
   3-methoxy-4-hydroxyphenylglycolaldehyde + H2O + NAD+ -> 2 H+ + NADH + vanillylmandelate  (cytosol)
   Genes: ALDH3B1 or ALDH3A1 or ALDH3B2 or ALDH1A3
   Evidence: PMID 17379813, 18621017
   KEGG R04891; MetaNetX MNXR109196, MNXR94928 Closed in the default model.

18. MAR06749, EC 1.2.1.5
   3-methoxy-4-hydroxyphenylglycolaldehyde + H2O + NADP+ -> 2 H+ + NADPH + vanillylmandelate  (cytosol)
   Genes: ALDH3B1 or ALDH3A1 or ALDH3B2 or ALDH1A3
   Evidence: PMID 17379813, 18621017
   KEGG R04892; MetaNetX MNXR109197, MNXR94929

19. MAR06750, EC 2.1.1.6
   noradrenaline + SAM -> H+ + normetanephrine + SAH  (cytosol)
   Genes: COMT or LRRC51 or TOMT
   KEGG R02534; MetaNetX MNXR104267

20. MAR06751, EC 1.4.3.4
   H2O + normetanephrine + O2 -> 3-methoxy-4-hydroxyphenylglycolaldehyde + H+ + H2O2 + NH3  (cytosol)
   Genes: MAOB or MAOA
   KEGG R04893; MetaNetX MNXR101405, MNXR109198 Closed in the default model.

21. MAR06752, EC 1.4.3.4
   H2O + noradrenaline + O2 -> 3,4-dihydroxymandelaldehyde + H+ + H2O2 + NH3  (cytosol)
   Genes: MAOB or MAOA
   KEGG R02532; MetaNetX MNXR94988

22. MAR06758, EC 1.4.3.4, 1.4.3.6, 1.4.3.21, 1.4.3.22
   dopamine + H2O + O2 -> 3,4-dihydroxyphenylacetaldehyde + H+ + H2O2 + NH3  (cytosol)
   Genes: AOC1 or MAOB or AOC3 or AOC2 or MAOA
   KEGG R04300; MetaNetX MNXR94989

23. MAR06760, EC 1.2.1.5
   3,4-dihydroxyphenylacetaldehyde + H2O + NAD+ -> 3,4-dihydroxyphenylacetate + 2 H+ + NADH  (cytosol)
   Genes: ALDH3B1 or ALDH3A1 or ALDH3B2 or ALDH1A3
   KEGG R03300; MetaNetX MNXR94831 Closed in the default model.

24. MAR06762, EC 2.1.1.6
   3,4-dihydroxyphenylacetate + SAM -> H+ + homovanillate + SAH  (cytosol)
   Genes: COMT or LRRC51 or TOMT
   KEGG R03304; MetaNetX MNXR108084 Closed in the default model.

25. MAR06761, EC 1.2.1.5
   3,4-dihydroxyphenylacetaldehyde + H2O + NADP+ -> 3,4-dihydroxyphenylacetate + 2 H+ + NADPH  (cytosol)
   Genes: ALDH3B1 or ALDH3A1 or ALDH3B2 or ALDH1A3
   KEGG R03302; MetaNetX MNXR94839

26. MAR06763, EC 2.1.1.6
   dopamine + SAM -> 3-methoxytyramine + H+ + SAH  (cytosol)
   Genes: COMT or LRRC51 or TOMT
   KEGG R04301; MetaNetX MNXR97752

27. MAR06764, EC 1.4.3.4
   3-methoxytyramine + H2O + O2 -> 3-methoxy-4-hydroxyphenylacetaldehyde + H+ + H2O2 + NH3  (cytosol)
   Genes: MAOB or MAOA
   KEGG R04890; MetaNetX MNXR94931

28. MAR06766, EC 1.2.1.5
   3-methoxy-4-hydroxyphenylacetaldehyde + H2O + NAD+ -> 2 H+ + homovanillate + NADH  (cytosol)
   Genes: ALDH3B1 or ALDH3A1 or ALDH3B2 or ALDH1A3
   Evidence: PMID 17379813, 18621017
   KEGG R04888; MetaNetX MNXR109194, MNXR94912

29. MAR06767, EC 1.2.1.5
   3-methoxy-4-hydroxyphenylacetaldehyde + H2O + NADP+ -> 2 H+ + homovanillate + NADPH  (cytosol)
   Genes: ALDH3B1 or ALDH3A1 or ALDH3B2 or ALDH1A3
   Evidence: PMID 1898068
   KEGG R04889; MetaNetX MNXR105380, MNXR109195 Closed in the default model.

30. MAR06808, EC 1.11.1.7
   dopamine + H2O2 -> dopamine-O-quinone + 2 H2O  (cytosol)
   Genes: PRDX6 or EPX or PXDN or PXDNL or LPO
   Evidence: PMID 9164836
   MetaNetX MNXR103787 Closed in the default model.

31. MAR06811, EC 2.5.1.18
   5-S-glutathionyl-dopamine <-> dopamine-O-quinone + GSH  (cytosol)
   Genes: MGST1 or GSTO2 or GSTP1 or MGST2 or GSTT2 or GSTZ1 or GSTT2B or GSTM1 or GSTM5 or GSTM3 or MGST3 or GSTO1 or HPGDS or GSTM4 or GSTA4 or GSTA3 or GSTA5 or GSTK1 or GSTM2 or GSTA1 or GSTA2
   Evidence: PMID 9164836, 10903891
   MetaNetX MNXR103648

32. MAR06813, EC 1.11.1.7, 1.11.1.8, 1.11.2.2
   dopamine-O-quinone + H2O2 -> dopaminochrome + H+ + 2 H2O  (cytosol)
   Genes: MPO or TPO or PRDX6 or EPX or LPO

33. MAR06817, EC 1.6.5.5
   dopaminochrome + H+ + NADPH <-> leukoaminochrome + NADP+  (cytosol)
   Genes: CRYZ
   Evidence: PMID 9164836
   MetaNetX MNXR103695

34. MAR06883, EC 2.5.1.18
   5-S-glutathionyl-L-dopa <-> GSH + L-dopaquinone  (cytosol)
   Genes: MGST1 or GSTO2 or GSTP1 or MGST2 or GSTT2 or GSTZ1 or GSTT2B or GSTM1 or GSTM5 or GSTM3 or MGST3 or GSTO1 or HPGDS or GSTM4 or GSTA4 or GSTA3 or GSTA5 or GSTK1 or GSTM2 or GSTA1 or GSTA2
   Evidence: PMID 10903891, 10903891, 10903891, 10903891
   MetaNetX MNXR103572

35. MAR06876
   2-carboxy-2,3-dihydro-5,6-dihydroxyindole + L-dopaquinone -> L-dopa + L-dopachrome  (cytosol)
   Evidence: PMID 11744399
   KEGG R03672; MetaNetX MNXR108328 Closed in the default model.

36. MAR06888, EC 5.3.3.12
   L-dopachrome -> 5,6-dihydroxyindole-2-carboxylate  (cytosol)
   Genes: DCT
   Rhea 13042, 13041; KEGG R03673; MetaNetX MNXR108329 Closed in the default model.

37. MAR06729, EC 1.14.18.1
   2 H+ + O2 + tyrosine -> H2O + L-dopa  (cytosol)
   Genes: TYR
   KEGG R00731; MetaNetX MNXR106657 Closed in the default model.

38. MAR06768, EC 2.6.1.1, 2.6.1.5, 2.6.1.57
   AKG + tyrosine -> 4-hydroxyphenylpyruvate + glutamate  (cytosol)
   Genes: GOT1 or GOT2 or TAT
   Evidence: PMID 15865, 3207426, 4396841, 7719646, 7999802
   KEGG R00734; MetaNetX MNXR105000

39. MAR06772, EC 1.13.11.27
   4-hydroxyphenylpyruvate + O2 -> CO2 + homogentisate  (cytosol)
   Genes: HPD
   Evidence: PMID 2014797, 3037254, 4627454
   Rhea 16190, 16189; KEGG R02521; MetaNetX MNXR94843 Closed in the default model.

40. MAR06774, EC 1.13.11.5
   homogentisate + O2 -> 4-maleylacetoacetate + H+  (cytosol)
   Genes: HGD
   Evidence: PMID 7705358, 9244427
   Rhea 15450, 15449; KEGG R02519; MetaNetX MNXR100628

41. MAR06776, EC 5.2.1.2
   4-maleylacetoacetate -> fumarylacetoacetate  (cytosol)
   Genes: GSTZ1
   KEGG R03181; MetaNetX MNXR101325

42. MAR06778, EC 3.7.1.2
   fumarylacetoacetate + H2O -> acetoacetate + fumarate + H+  (cytosol)
   Genes: FAH
   Evidence: PMID 8364576
   Rhea 10245, 10244; KEGG R01364; MetaNetX MNXR99706

43. MAR06782, EC 1.1.1.222, 1.1.1.237
   4-hydroxyphenylpyruvate + H+ + NADH -> 4-hydroxyphenyllactate + NAD+  (cytosol)
   KEGG R03336; MetaNetX MNXR94842

44. MAR06783
   4-hydroxyphenyllactate -> 4-coumarate + H2O  (cytosol)
   KEGG R08766; MetaNetX MNXR104661

45. MAR06784, EC 6.2.1.12
   4-coumarate + ATP + CoA -> 4-coumaroyl-CoA + AMP + PPi  (cytosol)
   KEGG R01616; MetaNetX MNXR94998

46. MAR06785
   4-coumaroyl-CoA + CoA + H2O + NAD+ -> 4-hydroxybenzoyl-CoA + acetyl-CoA + H+ + NADH  (cytosol)
   KEGG R08767; MetaNetX MNXR95010

47. MAR06786, EC 3.1.2.23
   4-hydroxybenzoyl-CoA + H2O -> 4-hydroxybenzoate + CoA + H+  (cytosol)
   Rhea 11949, 11948; KEGG R01301; MetaNetX MNXR95011

48. MAR04222, EC 2.6.1.7
   4-hydroxy-2-quinolinecarboxylic acid + glutamate + H2O <-> AKG + kynurenine  (cytosol)
   Genes: AADAT or KYAT3 or KYAT1
   Evidence: PMID 10756023, 10756023

49. MAR04244, EC 2.6.1.7
   3-hydroxy-L-kynurenine + AKG -> 4-(2-amino-3-hydroxyphenyl)-2,4-dioxobutanoate + glutamate  (cytosol)
   Genes: AADAT or KYAT3 or KYAT1
   Evidence: PMID 1017797
   KEGG R04171; MetaNetX MNXR108708, MNXR94895 Closed in the default model.

50. MAR04245
   4-(2-amino-3-hydroxyphenyl)-2,4-dioxobutanoate -> H2O + xanthurenate  (cytosol)
   Evidence: PMID 18124509, 6027578
   Rhea 65893, 65892; KEGG R03954; MetaNetX MNXR105360, MNXR108552 Closed in the default model.

51. MAR04246, EC 2.6.1.7
   3-hydroxy-L-kynurenine + AKG <-> glutamate + H2O + xanthurenate  (cytosol)
   Genes: AADAT or KYAT3 or KYAT1
   Evidence: PMID 10559215, 8908429

52. MAR06725, EC 2.6.1.1, 2.6.1.5, 2.6.1.57
   AKG + phenylalanine <-> glutamate + phenylpyruvate  (cytosol)
   Genes: GOT1 or GOT2 or TAT
   KEGG R00694; MetaNetX MNXR102631

53. MAR06726, EC 1.13.11.27
   O2 + phenylpyruvate -> 2-hydroxyphenylacetate + CO2  (cytosol)
   Genes: HPD
   KEGG R01372

54. MAR04224, EC 3.7.1.3
   H2O + kynurenine -> alanine + anthranilate + H+  (cytosol)
   Genes: KYNU
   Evidence: PMID 12850267, 2243296, 2732805, 377059, 501446, 6027578, 6466295
   KEGG R00987; MetaNetX MNXR100946 Closed in the default model.

55. MAR06720
   2 H+ + kynurenine + UDP-glucuronate -> 3-hydroxykynurenine-O-beta-D-glucoside + UDP  (cytosol)

56. MAR06721, EC 3.5.4.-
   3-hydroxykynurenine-O-beta-D-glucoside + NADH -> 4-(2-amino-3-hydroxyphenyl)-4-oxobutanoic acid-O-glucoside + NAD+ + NH3  (cytosol)
   Evidence: PMID 10409626
   MetaNetX MNXR103675

57. MAR06770, EC 1.4.3.2
   H2O + O2 + tyrosine -> 4-hydroxyphenylpyruvate + H+ + H2O2 + NH3  (cytosol)
   Genes: IL4I1
   Evidence: PMID 15865, 3207426, 4396841, 7719646, 7999802
   KEGG R00729; MetaNetX MNXR104995

58. MAR06787, EC 4.1.1.28
   H+ + tyrosine -> CO2 + tyramine  (cytosol)
   Genes: DDC
   KEGG R00736; MetaNetX MNXR104990

59. MAR06789, EC 1.4.3.4, 1.4.3.21
   H2O + O2 + tyramine -> 4-hydroxyphenylacetaldehyde + H+ + H2O2 + NH3  (cytosol)
   Genes: AOC1 or MAOB or AOC3 or AOC2 or MAOA
   KEGG R02382; MetaNetX MNXR104996

60. MAR06790, EC 1.2.1.5
   4-hydroxyphenylacetaldehyde + H2O + NAD+ -> 4-hydroxyphenylacetate + 2 H+ + NADH  (cytosol)
   Genes: ALDH3B1 or ALDH3A1 or ALDH3B2 or ALDH1A3
   KEGG R02695; MetaNetX MNXR95004 Closed in the default model.

61. MAR06791, EC 1.2.1.5
   4-hydroxyphenylacetaldehyde + H2O + NADP+ -> 4-hydroxyphenylacetate + 2 H+ + NADPH  (cytosol)
   Genes: ALDH3B1 or ALDH3A1 or ALDH3B2 or ALDH1A3
   KEGG R02697; MetaNetX MNXR95016

62. MAR06874, EC 1.14.18.1
   O2 + tyrosine -> H2O + L-dopaquinone  (cytosol)
   Genes: TYR
   KEGG R02078; MetaNetX MNXR107301 Closed in the default model.

63. MAR04214, EC 1.13.11.11, 1.13.11.52
   O2 + tryptophan -> L-formylkynurenine  (cytosol)
   Genes: IDO1 or TDO2 or IDO2
   Evidence: PMID 10564724, 446865, 7514170
   KEGG R00678; MetaNetX MNXR104944

64. MAR04216, EC 3.5.1.49, 3.5.1.9
   H2O + L-formylkynurenine -> formate + H+ + kynurenine  (cytosol)
   Genes: AFMID
   KEGG R01958; MetaNetX MNXR99596

65. MAR04218, EC 3.7.1.3
   H2O + L-formylkynurenine -> alanine + formylanthranilate + H+  (cytosol)
   Genes: KYNU
   Evidence: PMID 11354681, 162555, 17334708, 1772066
   KEGG R03936; MetaNetX MNXR101060, MNXR108539

66. MAR04219, EC 3.5.1.9
   formylanthranilate + H2O -> anthranilate + formate + H+  (cytosol)
   Genes: AFMID
   Evidence: PMID 4140137, 4190298
   KEGG R00988; MetaNetX MNXR105316, MNXR106774

67. MAR04220, EC 1.14.13.9
   3-hydroxy-L-kynurenine + H2O + NADP+ -> H+ + kynurenine + NADPH + O2  (cytosol)
   Genes: KMO
   Rhea 20548, 20545; KEGG R01960; MetaNetX MNXR100947 Closed in the default model.

68. MAR04225, EC 3.7.1.3
   3-hydroxy-L-kynurenine + H2O -> 3-hydroxyanthranilate + alanine  (cytosol)
   Genes: KYNU
   KEGG R02668; MetaNetX MNXR100656

69. MAR04231, EC 4.1.1.45
   2-amino-3-carboxymuconate semialdehyde + H+ -> 2-aminomuconate semialdehyde + CO2  (cytosol)
   Genes: ACMSD
   Evidence: PMID 12140278
   KEGG R04323; MetaNetX MNXR102410

70. MAR04232
   2-aminomuconate semialdehyde <-> H+ + H2O + picolinic acid  (cytosol)
   Evidence: PMID 9291104
   MetaNetX MNXR103449

71. MAR04233, EC 1.2.1.32
   2-aminomuconate semialdehyde + H2O + NAD+ -> 2-aminomuconate + 2 H+ + NADH  (cytosol)
   KEGG R03889; MetaNetX MNXR95796 Closed in the default model.

72. MAR04235, EC 1.5.1.-
   2-aminomuconate + H2O + NADPH -> 2-oxoadipate + NADP+ + NH3  (cytosol)
   KEGG R01938; MetaNetX MNXR95807 Closed in the default model.

73. MAR04242, EC 1.3.8.6
   glutaryl-CoA + H+ + ubiquinone -> CO2 + crotonyl-CoA + ubiquinol  (mitochondria)
   Genes: GCDH
   Evidence: PMID 3081514
   KEGG R02487; MetaNetX MNXR100293

74. MAR04243, EC 1.3.8.6
   FAD + glutaryl-CoA + H+ -> CO2 + crotonyl-CoA + FADH2  (mitochondria)
   Genes: GCDH
   KEGG R02487

75. MAR06707, EC 4.1.1.28
   H+ + tryptophan -> CO2 + tryptamine  (cytosol)
   Genes: DDC
   KEGG R00685; MetaNetX MNXR101250

76. MAR06713, EC 1.4.3.4, 1.4.3.22
   H2O + O2 + tryptamine -> H+ + H2O2 + indole-3-acetaldehyde + NH3  (cytosol)
   Genes: AOC1 or MAOB or MAOA
   KEGG R02173; MetaNetX MNXR104952

77. MAR06714, EC 1.2.1.3
   H2O + indole-3-acetaldehyde + NAD+ -> 2 H+ + indoleacetate + NADH  (cytosol)
   Genes: ALDH3A2 or ALDH2 or ALDH1B1 or ALDH9A1 or ALDH7A1
   KEGG R02678; MetaNetX MNXR95744

78. MAR06716, EC 1.13.11.52
   5-hydroxy-L-tryptophan + O2 -> 5-hydroxy-N-formylkynurenine  (cytosol)
   Genes: IDO1 or IDO2
   KEGG R02702; MetaNetX MNXR107677

79. MAR06717, EC 3.5.1.9
   5-hydroxy-N-formylkynurenine + H2O -> 5-hydroxykynurenine + formate + H+  (cytosol)
   Genes: AFMID
   KEGG R04911; MetaNetX MNXR109212

80. MAR06718, EC 4.1.1.28
   5-hydroxykynurenine + H+ -> 5-hydroxykynurenamine + CO2  (cytosol)
   Genes: DDC
   KEGG R04909; MetaNetX MNXR109210

81. MAR06719, EC 1.4.3.4
   5-hydroxykynurenamine + O2 -> 4,6-dihydroxyquinoline + H+ + H2O2 + NH3  (cytosol)
   Genes: MAOB or MAOA
   KEGG R04908; MetaNetX MNXR109209, MNXR95086

82. MAR06736, EC 2.1.1.6
   salsolinol + SAM -> H+ + N-methylsalsolinol + SAH  (cytosol)
   Genes: COMT or LRRC51 or TOMT
   Evidence: PMID 10556560, 8891913, 10556560, 8891913, 10556560, 8891913, 10556560, 8891913
   MetaNetX MNXR103578 Closed in the default model.

83. MAR06738
   H2O + salsolinol-1-carboxylate -> dopamine + pyruvate  (cytosol)
   Evidence: PMID 10556560, 10556560, 8891914, 8891914, 8891914, 10556560
   MetaNetX MNXR103574 Closed in the default model.

84. MAR06740, EC 4.1.1.28
   salsolinol-1-carboxylate -> 1,2-dehydrosalsolinol + CO2 + 2 H+  (cytosol)
   Genes: DDC
   Evidence: PMID 10556560, 8891913, 10556560, 8891913, 10556560, 8891913, 10556560, 8891913
   MetaNetX MNXR103576 Closed in the default model.

85. MAR06807
   6,7-dihydroxy-1,2,3,4-tetrahydroisoquinoline + H2O -> dopamine + formaldehyde  (cytosol)
   Evidence: PMID 8891913
   MetaNetX MNXR103617 Closed in the default model.

86. MAR06849, EC 1.97.1.10
   3,5-diiodo-L-thyronine + NADPH <-> 3-monoiodo-L-thyronine + iodide + NADP+  (endoplasmic reticulum)
   Genes: DIO2 or DIO1

87. MAR06841, EC 1.97.1.10
   3,5-diiodo-L-thyronine + iodide + NADP+ <-> NADPH + triiodothyronine  (endoplasmic reticulum)
   Genes: DIO2 or DIO1

88. MAR06875
   2-carboxy-2,3-dihydro-5,6-dihydroxyindole + H+ -> L-dopaquinone  (cytosol)
   Evidence: PMID 11744399
   KEGG R02962; MetaNetX MNXR107855 Closed in the default model.

89. MAR06877
   5-S-cysteinyldopa -> cysteine + L-dopaquinone  (cytosol)
   Evidence: PMID 8931873, 8819121, 8819121, 8931873, 8819121, 8931873
   KEGG R08848; MetaNetX MNXR112341 Closed in the default model.

90. MAR07628, EC 1.11.1.7
   O2 + phenylalanine -> 2-phenylacetamide + CO2 + H2O  (cytosol)
   Genes: PRDX6 or EPX or PXDN or PXDNL or LPO
   KEGG R00690; MetaNetX MNXR106645

91. MAR07756, EC 3.5.1.4
   2-phenylacetamide + H2O -> H+ + NH3 + phenylacetate  (cytosol)
   Genes: FAAH2
   KEGG R02540; MetaNetX MNXR95813

92. MAR08794
   ATP + CoA + phenylacetate -> AMP + phenylacetyl-CoA + PPi  (cytosol)
   KEGG R02539; MetaNetX MNXR102315

93. MAR08795
   glutamine + phenylacetyl-CoA -> CoA + phenylacetylglutamine  (cytosol)
   KEGG R02576; MetaNetX MNXR102611

94. MAR08796, EC 2.3.1.13
   glycine + phenylacetyl-CoA -> CoA + H+ + phenylacetylglycine  (cytosol)
   Genes: GLYAT
   Rhea 27851, 27850; KEGG R05841; MetaNetX MNXR102612 Closed in the default model.

95. MAR08539, EC 1.14.16.1
   O2 + phenylalanine + tetrahydrobiopterin -> 4alpha-hydroxytetrahydrobiopterin + tyrosine  (cytosol)
   Genes: PAH
   KEGG R07211; MetaNetX MNXR102633 Closed in the default model.

96. MAR06826, EC 1.97.1.10, 1.97.1.11
   3,3-diiodo-L-thyronine + iodide + NADP+ -> NADPH + triiodothyronine  (cytosol)
   Genes: DIO3 or DIO2 or DIO1 Closed in the default model.

97. MAR06854, EC 1.97.1.10
   iodide + NADP+ + triiodothyronine <-> NADPH + thyroxine  (cytosol)
   Genes: DIO2 or DIO1
   KEGG R03734; MetaNetX MNXR108382

98. MAR06829, EC 2.8.2.-
   3,3-diiodo-L-thyronine + PAPS -> 3,3-diiodo-L-thyronine-4-O-sulfate + H+ + PAP  (cytosol)
   Genes: NDST1 or UST or CHST10 or CHST8 or SULT4A1 or CHST5 or HS6ST1 or NDST4 or CHST4 or CHST7 or HS2ST1 or CHST9 or GAL3ST2 or NDST3 or NDST2 or HS6ST2 or SULT1B1 or CHST2 or GAL3ST3 or CHST6 or HS6ST3 or GAL3ST4 or SULT1C4 or SULT1C2
   Evidence: PMID 10199779, 9463486, 8767510, 11397879, 12039030
   MetaNetX MNXR103478 Closed in the default model.

99. MAR06831, EC 3.1.6.2
   3,3-diiodo-L-thyronine-4-O-sulfate + H2O -> 3,3-diiodo-L-thyronine + H+ + sulfate  (cytosol)
   Genes: STS
   Evidence: PMID 8767510, 2765556, 7263841, 11861502, 3988241
   MetaNetX MNXR103477 Closed in the default model.

100. MAR06834, EC 1.97.1.10
   3,3-diiodo-L-thyronine + iodide + NADP+ -> NADPH + reverse triiodthyronine  (cytosol)
   Genes: DIO2 or DIO1 Closed in the default model.

101. MAR06838, EC 2.8.2.-
   PAPS + reverse triiodthyronine -> 3,5,3-triiodothyronine-4-sulfate + H+ + PAP  (cytosol)
   Genes: SULT1B1 or SULT1C2
   Evidence: PMID 10199779, 9463486, 8767510, 11397879, 12039030
   MetaNetX MNXR103478 Closed in the default model.

102. MAR06839, EC 3.1.6.2
   3,5,3-triiodothyronine-4-sulfate + H2O -> H+ + reverse triiodthyronine + sulfate  (cytosol)
   Genes: STS
   Evidence: PMID 3988241, 8767510, 2765556, 7263841, 11861502 Closed in the default model.

103. MAR06844, EC 2.8.2.-
   3,5-diiodo-L-thyronine + PAPS -> 3,5-diiodo-L-thyronine-4-O-sulfate + H+ + PAP  (cytosol)
   Genes: SULT1B1 or SULT1C2
   Evidence: PMID 10199779, 9463486, 8767510, 11397879, 12039030
   MetaNetX MNXR103478 Closed in the default model.

104. MAR06845, EC 3.1.6.2
   3,5-diiodo-L-thyronine-4-O-sulfate + H2O -> 3,5-diiodo-L-thyronine + H+ + sulfate  (cytosol)
   Genes: STS
   Evidence: PMID 3988241, 8767510, 2765556, 7263841, 11861502 Closed in the default model.

105. MAR06850, EC 2.8.2.-
   3-monoiodo-L-thyronine + PAPS -> 3-monoiodo-L-thyronine-4-O-sulfate + H+ + PAP  (cytosol)
   Genes: SULT1B1 or SULT1C2
   Evidence: PMID 10199779, 9463486, 8767510, 11397879, 12039030
   MetaNetX MNXR103478 Closed in the default model.

106. MAR06851, EC 3.1.6.2
   3-monoiodo-L-thyronine-4-O-sulfate + H2O -> 3-monoiodo-L-thyronine + H+ + sulfate  (cytosol)
   Genes: STS
   Evidence: PMID 3988241, 8767510, 2765556, 7263841, 11861502
   MetaNetX MNXR103480 Closed in the default model.

Subsystem: Phenylalanine, tyrosine and tryptophan biosynthesis